MegaModel for ASV00239 from 2 GCFs (ModelSEED/ProjectNotebooks): Alternate Carbon Metabolism
Organism: an organism or community that the file does not name
40 reactions and 67 genes.
The model file names no subsystems; reactions are grouped by the subsystem or pathway that their identifiers have in BiGG, VMH, KEGG or MetaCyc, so a group may be only a fragment of its pathway.

1. adenosine hydrolase (ADNUC), EC 3.2.2.8
   Adenosine + H2O => D-ribose + Adenine  (cytosol)
   Genes: ADH66_RS12175

2. Ribokinase (RBK), EC 2.7.1.15
   ATP + D-ribose => ADP + H+ + alpha-D-Ribose 5-phosphate  (cytosol)
   Genes: ADH66_RS08620

3. Phosphopentomutase (PPM), EC 5.4.2.-, 5.4.2.2, 5.4.2.7
   alpha-D-Ribose 1-phosphate <=> alpha-D-Ribose 5-phosphate  (cytosol)
   Genes: ADH66_RS12270

4. N-Acetylglucosamine-6-Phosphate Deacetylase (AGDC), EC 3.5.1.25
   N-acetyl-D-glucosamine 6-phosphate(2-) + H2O => D-Glucosamine 6-phosphate + Acetate  (cytosol)
   Genes: ADH66_RS01900

5. Glucosamine-6-Phosphate Deaminase (G6PDA), EC 3.5.99.6
   D-Glucosamine 6-phosphate + H2O => D-Fructose 6-phosphate + Ammonium  (cytosol)
   Genes: ADH66_RS03970

6. Mannose-6-Phosphate Isomerase (MAN6PI), EC 5.3.1.8
   D-Mannose 6-phosphate <=> D-Fructose 6-phosphate  (cytosol)
   Genes: ADH66_RS01955 or ADH66_RS16060

7. alcohol dehydrogenase (glycerol) (ALCD19), EC 1.1.1.1
   D-Glyceraldehyde + H+ + NADH <=> Glycerol + NAD+  (cytosol)
   Genes: ADH66_RS01625 or ADH66_RS04700

8. Glycerol Kinase (GLYK), EC 2.7.1.30
   ATP + Glycerol => ADP + Glycerol 3-phosphate + H+  (cytosol)
   Genes: ADH66_RS13205 or ADH66_RS03015

9. glycerol-3-phosphate dehydrogenase (NADP) (G3PD2), EC 1.1.1.94
   Glycerol 3-phosphate + NADP+ => Dihydroxyacetone phosphate + H+ + NADPH  (cytosol)
   Genes: ADH66_RS16610

10. Rhamnulose-1-phosphate aldolase (RMPA), EC 4.1.2.19
   L-Rhamnulose 1-phosphate <=> Dihydroxyacetone phosphate + (S)-lactaldehyde  (cytosol)
   Genes: ADH66_RS17565

11. lacaldehyde reductase (S-propane-1,2-diol forming) (LCARS), EC 1.1.1.77
   (S)-lactaldehyde + H+ + NADH <=> (S)-propane-1,2-diol + NAD+  (cytosol)
   Genes: ADH66_RS17570

12. alcohol dehydrogenase (butanol) (ALCD4), EC 1.1.1.-
   butanol + NAD+ <=> Butanal + H+ + NADH  (cytosol)
   Genes: unknown gene and (ADH66_RS07575 or ADH66_RS19065 or ADH66_RS05500 or ADH66_RS10400 or ADH66_RS10465)

13. Amylomaltase (maltotriose) (AMALT1), EC 2.4.1.25
   Maltose + maltotriose => D-glucose + Maltotetraose  (cytosol)
   Genes: ADH66_RS02560

14. Amylomaltase (maltotetraose) (AMALT2), EC 2.4.1.25
   Maltose + Maltotetraose => maltopentaose + D-glucose  (cytosol)
   Genes: ADH66_RS02560

15. Amylomaltase (maltopentaose) (AMALT3), EC 2.4.1.25
   Maltose + maltopentaose => Maltohexaose + D-glucose  (cytosol)
   Genes: ADH66_RS02560

16. Amylomaltase (maltohexaose) (AMALT4), EC 2.4.1.25
   Maltose + Maltohexaose => maltoheptaose + D-glucose  (cytosol)
   Genes: ADH66_RS02560

17. Deoxyribokinase (DRBK), EC 2.7.1.15
   2-deoxy-D-ribose + ATP => 2-deoxy-D-ribose 5-phosphate(2-) + ADP + H+  (cytosol)
   Genes: ADH66_RS08620

18. L-fucose isomerase (FCI), EC 5.3.1.25
   L-fucose <=> L-fuculose  (cytosol)
   Genes: ADH66_RS04760

19. beta-fructofuranosidase (FFSD), EC 3.2.1.26
   Sucrose 6-phosphate + H2O => D-Fructose + D-Glucose 6-phosphate  (cytosol)
   Genes: ADH66_RS05440 or ADH66_RS16120 or ADH66_RS00810 or ADH66_RS05485

20. Hexokinase (D-Fructose:ATP) (HEX7), EC 2.7.1.1, 2.7.1.4
   ATP + D-Fructose => ADP + D-Fructose 6-phosphate + H+  (cytosol)
   Genes: ADH66_RS00805

21. fructose-1-phosphate kinase (FRUK), EC 2.7.1.56
   ATP + D-Fructose 1-phosphate => ADP + D-Fructose 1,6-bisphosphate + H+  (cytosol)
   Genes: ADH66_RS18210 and unknown gene

22. a-galactosidase (melibiose) (GALS3), EC 3.2.1.22
   Melibiose + H2O => D-Galactose + D-glucose  (cytosol)
   Genes: ADH66_RS00745 or ADH66_RS12275

23. gluconokinase (GNK), EC 2.7.1.12
   D-gluconate + ATP => 6-Phospho-D-gluconate + ADP + H+  (cytosol)
   Genes: ADH66_RS17835

24. glucuronate isomerase (D-glucuronate) (GUI1), EC 5.3.1.12
   D-glucuronate <=> D-Fructuronate  (cytosol)
   Genes: ADH66_RS02395

25. Mannonate oxidoreductase (MANAO), EC 1.1.1.57
   D-Mannonate + NAD+ <=> D-Fructuronate + H+ + NADH  (cytosol)
   Genes: ADH66_RS02400

26. glucuronate isomerase (D-galacturonate) (GUI2), EC 5.3.1.12
   D-Galacturonate <=> D-Tagaturonate  (cytosol)
   Genes: ADH66_RS02395

27. b-galactosidase (LACZ), EC 3.2.1.23
   Lactose + H2O => D-Galactose + D-glucose  (cytosol)
   Genes: ADH66_RS00105 or ADH66_RS02825 or ADH66_RS15550 or ADH66_RS02520 or ADH66_RS16005 or ADH66_RS08180 or ADH66_RS16180 or ADH66_RS17310 or ADH66_RS08795 or ADH66_RS08190 or ADH66_RS07935 or ADH66_RS08185 or ADH66_RS02385

28. D-mannonate hydrolyase (MNNH), EC 4.2.1.8
   D-Mannonate => 2-Dehydro-3-deoxy-D-gluconate + H2O  (cytosol)
   Genes: ADH66_RS02390

29. 2-dehydro-3-deoxygluconokinase (DDGLK), EC 2.7.1.178, 2.7.1.45
   2-Dehydro-3-deoxy-D-gluconate + ATP => 2-Dehydro-3-deoxy-D-gluconate 6-phosphate + ADP + H+  (cytosol)
   Genes: ADH66_RS01950

30. 2-Oxobutanoate formate lyase (OBTFL), EC 2.3.1.54
   2-Oxobutanoate + CoA => Formate + Propanoyl-CoA  (cytosol)
   Genes: ADH66_RS08095 or ADH66_RS05470 or ADH66_RS08745 or ADH66_RS04870

31. Phosphofructokinase (PFK_2), EC 2.7.1.11
   D-Tagatose 6-phosphate + ATP => D-Tagatose 1,6-biphosphate + ADP + H+  (cytosol)
   Genes: (unknown gene and ADH66_RS18210) or ADH66_RS08420 or ADH66_RS09350

32. Phosphoglycolate Phosphatase (PGLYCP), EC 3.1.3.18
   2-phosphonatoglycolate(3-) + H2O => glycolate + phosphate  (cytosol)
   Genes: ADH66_RS18765 or ADH66_RS18255

33. Phosphomannomutase (PMANM), EC 5.4.2.8
   D-Mannose 1-phosphate <=> D-Mannose 6-phosphate  (cytosol)
   Genes: ADH66_RS00245 or ADH66_RS00370

34. Propionate kinase (PPAKr), EC 2.7.2.1
   Propanoyl phosphate + ADP <=> Propionate + ATP  (cytosol)
   Genes: ADH66_RS02710

35. L-ribulokinase (L-ribulose) (RBK_L1), EC 2.7.1.16
   L-Ribulose + ATP => L-Ribulose 5-phosphate + ADP + H+  (cytosol)
   Genes: ADH66_RS01810

36. L-ribulose-phosphate 4-epimerase (RBP4E), EC 5.1.3.4
   L-Ribulose 5-phosphate <=> D-xylulose 5-phosphate(2-)  (cytosol)
   Genes: ADH66_RS00125

37. rhamnulokinase (RMK), EC 2.7.1.5
   L-Rhamnulose + ATP => L-Rhamnulose 1-phosphate + ADP + H+  (cytosol)
   Genes: ADH66_RS17555

38. L(+)-tartrate dehydratase (TARTD), EC 4.2.1.32
   L-tartrate => H2O + Oxaloacetate  (cytosol)
   Genes: ADH66_RS13750 or ADH66_RS11385

39. UDPglucose 4-Epimerase (UDPG4E), EC 5.1.3.2
   UDPglucose <=> UDP-D-galactose(2-)  (cytosol)
   Genes: ADH66_RS09335 or ADH66_RS07390

40. Xylulokinase (XYLK), EC 2.7.1.17
   D-xylulose + ATP => ADP + H+ + D-xylulose 5-phosphate(2-)  (cytosol)
   Genes: ADH66_RS00410 or ADH66_RS05495